Cyanoamino acid metabolism in Chlamydia trachomatis serovar B (strain TZ1A828/OT)
Subsystem of Path2Models BMID000000140368, a genome-scale metabolic model of Chlamydia trachomatis serovar B (strain TZ1A828/OT). It holds 1 reaction and 2 genes.
The model assigns no subsystems; reactions are grouped by the KEGG pathway of their KEGG reaction, so a group may be only a fragment of its pathway. Arrows are two-way because the pipeline did not curate directions.

1. 5,10-Methylenetetrahydrofolate:glycine hydroxymethyltransferase (MNXR2619_i), EC 2.1.2.1
   (6R)-5,10-methylenetetrahydrofolate + H2O + glycine <=> L-serine + (6S)-5,6,7,8-tetrahydrofolate  (intracellular)
   Genes: CTB_4331 or MetaCyc_GJU4_458_MONOMER

Genes: CTB_4331, MetaCyc_GJU4_458_MONOMER